Cardiolipin Biosynthesis CL(a-13:0/i-21:0/i-13:0/a-15:0) (SMP0048283, PW049189)

Organism: Homo sapiens
Category: Metabolite Pathway / Disease

Reactions
1. NADH + Dihydroxyacetone phosphate + Hydrogen Ion => NAD + Glycerol 3-phosphate; enzyme: Glycerol-3-phosphate dehydrogenase [NAD(+)], cytoplasmic (GPD1)
2. Anteisotridecanoyl-CoA + Glycerol 3-phosphate => Coenzyme A + LPA(a-13:0/0:0); enzyme: Glycerol-3-phosphate acyltransferase 1, mitochondrial (GPAM)
3. Isoheneicosanoyl-CoA + LPA(a-13:0/0:0) => Coenzyme A + PA(a-13:0/i-21:0); enzyme: 1-acyl-sn-glycerol-3-phosphate acyltransferase epsilon (AGPAT5)
4. Cytidine triphosphate + PA(a-13:0/i-21:0) => CDP-DG(a-13:0/i-21:0) + Pyrophosphate; enzyme: Phosphatidate cytidylyltransferase 2 (CDS2); EC 2.7.7.41
5. CDP-DG(a-13:0/i-21:0) + Glycerol 3-phosphate => Cytidine monophosphate + PGP(a-13:0/i-21:0); enzyme: CDP-diacylglycerol--glycerol-3-phosphate 3-phosphatidyltransferase, mitochondrial (PGS1); EC 2.7.8.5
6. PGP(a-13:0/i-21:0) + Water => PG(a-13:0/i-21:0) + Phosphate; enzyme: Phosphatidylglycerophosphatase and protein-tyrosine phosphatase 1 (PTPMT1)
7. PG(a-13:0/i-21:0) + CDP-DG(i-13:0/a-15:0) => Cytidine monophosphate + CL(a-13:0/i-21:0/i-13:0/a-15:0); enzyme: Cardiolipin synthase (CRLS1)

Linked pathways
Glycolysis via Dihydroxyacetone phosphate

Proteins
Phosphatidate cytidylyltransferase 2 (CDS2, O95674); Cardiolipin synthase (CRLS1, Q9UJA2); CDP-diacylglycerol--glycerol-3-phosphate 3-phosphatidyltransferase, mitochondrial (PGS1, Q32NB8); Glycerol-3-phosphate acyltransferase 1, mitochondrial (GPAM, Q9HCL2); Glycerol-3-phosphate dehydrogenase [NAD(+)], cytoplasmic (GPD1, P21695); Phosphatidylglycerophosphatase and protein-tyrosine phosphatase 1 (PTPMT1, Q8WUK0); 1-acyl-sn-glycerol-3-phosphate acyltransferase epsilon (AGPAT5, Q9NUQ2)

Metabolites
Anteisotridecanoyl-CoA; CDP-DG(a-13:0/i-21:0); CDP-DG(i-13:0/a-15:0); CL(a-13:0/i-21:0/i-13:0/a-15:0); Coenzyme A; Cytidine monophosphate; Cytidine triphosphate; Dihydroxyacetone phosphate; Glycerol 3-phosphate; Hydrogen Ion; Isoheneicosanoyl-CoA; LPA(a-13:0/0:0); NAD; NADH; PA(a-13:0/i-21:0); PG(a-13:0/i-21:0); PGP(a-13:0/i-21:0); Phosphate; Pyrophosphate; Water

Summary
Cardiolipin (CL) is an important component of the inner mitochondrial membrane where it constitutes about 20% of the total lipid composition. It is essential for the optimal function of numerous enzymes that are involved in mitochondrial energy metabolism. (Wikipedia) Cardiolipin biosynthesis occurs mainly in the mitochondria, but there also exists an alternative synthesis route for CDP-diacylglycerol that takes place in the endoplasmic reticulum. This second route may supplement this pathway. All membrane-localized enzymes are coloured dark green in the image. First, dihydroxyacetone phosphate (or glycerone phosphate) from glycolysis is used by the cytosolic enzyme glycerol-3-phosphate dehydrogenase [NAD(+)] to synthesize sn-glycerol 3-phosphate. Second, the mitochondrial outer membrane enzyme glycerol-3-phosphate acyltransferase esterifies an acyl-group to the sn-1 position of sn-glycerol 3-phosphate to form 1-acyl-sn-glycerol 3-phosphate (lysophosphatidic acid or LPA). Third, the enzyme 1-acyl-sn-glycerol-3-phosphate acyltransferase converts LPA into phosphatidic acid (PA or 1,2-diacyl-sn-glycerol 3-phosphate) by esterifying an acyl-group to the sn-2 position of the glycerol backbone. PA is then transferred to the inner mitochondrial membrane to continue cardiolipin synthesis. Fourth, magnesium-dependent phosphatidate cytidylyltransferase catalyzes the conversion of PA into CDP-diacylglycerol. Fifth, CDP-diacylglycerol--glycerol-3-phosphate 3-phosphatidyltransferase synthesizes phosphatidylglycerophosphate (PGP). Sixth, phosphatidylglycerophosphatase and protein-tyrosine phosphatase dephosphorylates PGP to form phosphatidylglycerol (PG). Last, cardiolipin synthase catalyzes the synthesis of cardiolipin by transferring a phosphatidyl group from a second CDP-diacylglycerol to PG. It requires a divalent metal cation cofactor. Newly synthesized cardiolipins undergo remodeling, a process carried out by the enzyme tafazzin. A mutated tafazzin gene disrupts this post-synthetic remodeling and causes Barth syndrome (BTHS), an X-linked human disease (PMID: 16973164). BTHS patients seem to lack acyl specificity and consequently, many potential cardiolipin species can exist (PMID: 16226238).

References
PMID 16678169, PMID 21173190, PMID 22409430, PMID 18238778, PMID 16460752, PMID 24549054, PMID 7772607, PMID 14702039, PMID 17974005